One subsystem of Psychrobacter_cryohalolentis_S28_bc23__testmultiplegenomes.RAST.fbamodel (TheMEMOLab/SalmonMicrobialGenomeAtlas_SMGA), a genome-scale metabolic model of Psychrobacter cryohalolentis: 35 reactions and 26 genes.
The model file names no subsystems; reactions are grouped by the subsystem or pathway that their identifiers have in BiGG, VMH, KEGG or MetaCyc, so a group may be only a fragment of its pathway.

reaction | equation | compartment | EC | gene rule | PMID
ATP:CMP phosphotransferase | ATP + CMP + H+ <=> ADP + CDP | cytosol_0 | 2.7.4.14, 2.7.4.25 | Psychrobacter_cryohalolentis_S28_bc23__testmultiplegenomes.RAST.CDS.1810 | -
2'-Deoxycytidine diphosphate:oxidized-thioredoxin 2'-oxidoreductase | CDP + trdrd => H2O + dCDP + trdox | cytosol_0 | 1.17.4.1 | Psychrobacter_cryohalolentis_S28_bc23__testmultiplegenomes.RAST.CDS.1233 or Psychrobacter_cryohalolentis_S28_bc23__testmultiplegenomes.RAST.CDS.1238 | -
ATP dCDP phosphotransferase | ATP + dCDP <=> ADP + dCTP | cytosol_0 | 2.7.4.6 | Psychrobacter_cryohalolentis_S28_bc23__testmultiplegenomes.RAST.CDS.710 | -
dCTP aminohydrolase | H2O + H+ + dCTP => NH3 + dUTP | cytosol_0 | 3.5.4.13 | Psychrobacter_cryohalolentis_S28_bc23__testmultiplegenomes.RAST.CDS.1724 | -
ATP dUDP phosphotransferase | ATP + dUDP <=> ADP + dUTP | cytosol_0 | 2.7.4.6 | Psychrobacter_cryohalolentis_S28_bc23__testmultiplegenomes.RAST.CDS.710 | -
dUTP nucleotidohydrolase | H2O + dUTP => PPi + 2 H+ + dUMP | cytosol_0 | 3.6.1.19, 3.6.1.23 | Psychrobacter_cryohalolentis_S28_bc23__testmultiplegenomes.RAST.CDS.636 | -
ATP dUMP phosphotransferase | ATP + H+ + dUMP <=> ADP + dUDP | cytosol_0 | 2.7.4.4, 2.7.4.9 | Psychrobacter_cryohalolentis_S28_bc23__testmultiplegenomes.RAST.CDS.162 | -
2 Deoxyuridine 5 monophosphate phosphohydrolase | H2O + dUMP => Phosphate + Deoxyuridine | cytosol_0 | 3.1.3.5 | Psychrobacter_cryohalolentis_S28_bc23__testmultiplegenomes.RAST.CDS.724 or Psychrobacter_cryohalolentis_S28_bc23__testmultiplegenomes.RAST.CDS.724 or Psychrobacter_cryohalolentis_S28_bc23__testmultiplegenomes.RAST.CDS.2436 or Psychrobacter_cryohalolentis_S28_bc23__testmultiplegenomes.RAST.CDS.180 | -
5,10-Methylenetetrahydrofolate:dUMP C-methyltransferase | 5-10-Methylenetetrahydrofolate + dUMP => dTMP + Dihydrofolate | cytosol_0 | 2.1.1.45 | Psychrobacter_cryohalolentis_S28_bc23__testmultiplegenomes.RAST.CDS.2501 | -
Thymidylate 5'-phosphohydrolase | H2O + dTMP => Phosphate + Thymidine | cytosol_0 | 3.1.3.35, 3.1.3.5 | Psychrobacter_cryohalolentis_S28_bc23__testmultiplegenomes.RAST.CDS.180 or Psychrobacter_cryohalolentis_S28_bc23__testmultiplegenomes.RAST.CDS.2436 or Psychrobacter_cryohalolentis_S28_bc23__testmultiplegenomes.RAST.CDS.724 | -
ATP:dTMP phosphotransferase | ATP + H+ + dTMP <=> ADP + dTDP | cytosol_0 | 2.7.4.12, 2.7.4.13, 2.7.4.9 | Psychrobacter_cryohalolentis_S28_bc23__testmultiplegenomes.RAST.CDS.162 | -
ATP dTDP phosphotransferase | ATP + dTDP <=> ADP + TTP | cytosol_0 | 2.7.4.6 | Psychrobacter_cryohalolentis_S28_bc23__testmultiplegenomes.RAST.CDS.710 | -
ATP dCMP phosphotransferase | ATP + H+ + dCMP <=> ADP + dCDP | cytosol_0 | 2.7.4.14, 2.7.4.25 | Psychrobacter_cryohalolentis_S28_bc23__testmultiplegenomes.RAST.CDS.1810 | -
ATP CDP phosphotransferase | ATP + CDP <=> ADP + CTP | cytosol_0 | 2.7.4.6 | Psychrobacter_cryohalolentis_S28_bc23__testmultiplegenomes.RAST.CDS.710 | -
CTP aminohydrolase | H2O + CTP + H+ => NH3 + UTP | cytosol_0 | 3.5.4.13 | Psychrobacter_cryohalolentis_S28_bc23__testmultiplegenomes.RAST.CDS.1724 | -
Uridine triphosphate pyrophosphohydrolase | H2O + UTP => PPi + 2 H+ + UMP | cytosol_0 | 3.6.1.19, 3.6.1.8 | Psychrobacter_cryohalolentis_S28_bc23__testmultiplegenomes.RAST.CDS.125 | -
Uridine 5'-monophosphate phosphohydrolase | H2O + UMP => Phosphate + Uridine | cytosol_0 | 3.1.3.5 | Psychrobacter_cryohalolentis_S28_bc23__testmultiplegenomes.RAST.CDS.180 or Psychrobacter_cryohalolentis_S28_bc23__testmultiplegenomes.RAST.CDS.2436 or Psychrobacter_cryohalolentis_S28_bc23__testmultiplegenomes.RAST.CDS.724 | -
ATP UMP phosphotransferase | ATP + H+ + UMP <=> ADP + UDP | cytosol_0 | 2.7.4.14, 2.7.4.22, 2.7.4.4 | Psychrobacter_cryohalolentis_S28_bc23__testmultiplegenomes.RAST.CDS.1852 | -
UTP L glutamine amido ligase ADP forming | H2O + ATP + L-Glutamine + UTP => ADP + Phosphate + L-Glutamate + CTP + 2 H+ | cytosol_0 | 6.3.4.2 | Psychrobacter_cryohalolentis_S28_bc23__testmultiplegenomes.RAST.CDS.2030 or Psychrobacter_cryohalolentis_S28_bc23__testmultiplegenomes.RAST.CDS.2029 | -
CTP diphosphohydrolase diphosphate forming | H2O + CTP => PPi + CMP + 2 H+ | cytosol_0 | 3.6.1.-, 3.6.1.65, 3.6.1.8 | Psychrobacter_cryohalolentis_S28_bc23__testmultiplegenomes.RAST.CDS.125 | -
UTP:ammonia ligase(ADP-forming) | ATP + NH3 + UTP => ADP + Phosphate + CTP + 2 H+ | cytosol_0 | 6.3.4.2 | Psychrobacter_cryohalolentis_S28_bc23__testmultiplegenomes.RAST.CDS.2030 or Psychrobacter_cryohalolentis_S28_bc23__testmultiplegenomes.RAST.CDS.2029 | -
ATP UDP phosphotransferase | ATP + UDP <=> ADP + UTP | cytosol_0 | 2.7.4.6 | Psychrobacter_cryohalolentis_S28_bc23__testmultiplegenomes.RAST.CDS.710 | -
ATP 2 deoxy 5 hydroxymethylcytidine 5 diphosphate phosphotransferase | ATP + 2'-Deoxy-5-hydroxymethylcytidine-5'-diphosphate => ADP + 2'-Deoxy-5-hydroxymethylcytidine-5'-triphosphate | cytosol_0 | 2.7.4.6 | Psychrobacter_cryohalolentis_S28_bc23__testmultiplegenomes.RAST.CDS.710 | -
2'-Deoxycytidine 5'-monophosphate phosphohydrolase | H2O + dCMP => Phosphate + Deoxycytidine | cytosol_0 | 3.1.3.-, 3.1.3.5 | Psychrobacter_cryohalolentis_S28_bc23__testmultiplegenomes.RAST.CDS.724 or Psychrobacter_cryohalolentis_S28_bc23__testmultiplegenomes.RAST.CDS.2436 or Psychrobacter_cryohalolentis_S28_bc23__testmultiplegenomes.RAST.CDS.180 | -
Orotidine 5 phosphate diphosphate phospho alpha D ribosyl transferase | PRPP + Orotate => PPi + H+ + Orotidylic acid | cytosol_0 | 2.4.2.10 | Psychrobacter_cryohalolentis_S28_bc23__testmultiplegenomes.RAST.CDS.2203 | -
orotidine 5 phosphate carboxy lyase UMP forming | H+ + Orotidylic acid => CO2 + UMP | cytosol_0 | 4.1.1.23 | Psychrobacter_cryohalolentis_S28_bc23__testmultiplegenomes.RAST.CDS.1806 | -
(S)-Dihydroorotate amidohydrolase | H2O + S-Dihydroorotate <=> H+ + N-Carbamoyl-L-aspartate | cytosol_0 | 3.5.2.3 | Psychrobacter_cryohalolentis_S28_bc23__testmultiplegenomes.RAST.CDS.596 or Psychrobacter_cryohalolentis_S28_bc23__testmultiplegenomes.RAST.CDS.2016 | -
Cytidine-5'-monophosphate phosphohydrolase | H2O + CMP => Phosphate + Cytidine | cytosol_0 | 3.1.3.5, 3.1.3.91 | Psychrobacter_cryohalolentis_S28_bc23__testmultiplegenomes.RAST.CDS.180 or Psychrobacter_cryohalolentis_S28_bc23__testmultiplegenomes.RAST.CDS.2436 or Psychrobacter_cryohalolentis_S28_bc23__testmultiplegenomes.RAST.CDS.724 | -
UMP diphosphate phospho alpha D ribosyltransferase | Uracil + PRPP => PPi + H+ + UMP | cytosol_0 | 2.4.2.9 | Psychrobacter_cryohalolentis_S28_bc23__testmultiplegenomes.RAST.CDS.2444 | -
P1 P4 bis5 uridyl tetraphosphate uridylohydrolase | H2O + UppppU => UTP + H+ + UMP | cytosol_0 | 3.6.1.17 | Psychrobacter_cryohalolentis_S28_bc23__testmultiplegenomes.RAST.CDS.1191 | -
hydrogen carbonate L glutamine amido ligase ADP forming carbamate phosphorylating | H2O + 2 ATP + L-Glutamine + H2CO3 => 2 ADP + Phosphate + L-Glutamate + 2 H+ + Carbamoylphosphate | cytosol_0 | 6.3.5.5 | Psychrobacter_cryohalolentis_S28_bc23__testmultiplegenomes.RAST.CDS.905 and Psychrobacter_cryohalolentis_S28_bc23__testmultiplegenomes.RAST.CDS.904 | -
Carbamoyl-phosphate:L-aspartate carbamoyltransferase | L-Aspartate + Carbamoylphosphate => Phosphate + H+ + N-Carbamoyl-L-aspartate | cytosol_0 | 2.1.3.2 | Psychrobacter_cryohalolentis_S28_bc23__testmultiplegenomes.RAST.CDS.595 | -
2 Deoxyuridine 5 diphosphate oxidized thioredoxin 2 oxidoreductase | UDP + trdrd => H2O + dUDP + trdox | cytosol_0 | 1.17.4.1 | Psychrobacter_cryohalolentis_S28_bc23__testmultiplegenomes.RAST.CDS.1233 or Psychrobacter_cryohalolentis_S28_bc23__testmultiplegenomes.RAST.CDS.1238 | -
NADPH oxidized thioredoxin oxidoreductase | NADP + trdrd => NADPH + H+ + trdox | cytosol_0 | 1.6.4.5, 1.8.1.9 | Psychrobacter_cryohalolentis_S28_bc23__testmultiplegenomes.RAST.CDS.470 | -
3 hydroxypropionate NADP plus oxidoreductase | NADP + Hydracrylic acid <=> NADPH + H+ + 3-Oxopropanoate | cytosol_0 | 1.1.1.-, 1.1.1.298 | Psychrobacter_cryohalolentis_S28_bc23__testmultiplegenomes.RAST.CDS.2445 | -

Genes: Psychrobacter_cryohalolentis_S28_bc23__testmultiplegenomes.RAST.CDS.1810, Psychrobacter_cryohalolentis_S28_bc23__testmultiplegenomes.RAST.CDS.710, Psychrobacter_cryohalolentis_S28_bc23__testmultiplegenomes.RAST.CDS.724, Psychrobacter_cryohalolentis_S28_bc23__testmultiplegenomes.RAST.CDS.2436, Psychrobacter_cryohalolentis_S28_bc23__testmultiplegenomes.RAST.CDS.180, Psychrobacter_cryohalolentis_S28_bc23__testmultiplegenomes.RAST.CDS.1806, Psychrobacter_cryohalolentis_S28_bc23__testmultiplegenomes.RAST.CDS.2203, Psychrobacter_cryohalolentis_S28_bc23__testmultiplegenomes.RAST.CDS.596, Psychrobacter_cryohalolentis_S28_bc23__testmultiplegenomes.RAST.CDS.2016, Psychrobacter_cryohalolentis_S28_bc23__testmultiplegenomes.RAST.CDS.125, Psychrobacter_cryohalolentis_S28_bc23__testmultiplegenomes.RAST.CDS.2444, Psychrobacter_cryohalolentis_S28_bc23__testmultiplegenomes.RAST.CDS.2030, Psychrobacter_cryohalolentis_S28_bc23__testmultiplegenomes.RAST.CDS.2029, Psychrobacter_cryohalolentis_S28_bc23__testmultiplegenomes.RAST.CDS.595, Psychrobacter_cryohalolentis_S28_bc23__testmultiplegenomes.RAST.CDS.1191, Psychrobacter_cryohalolentis_S28_bc23__testmultiplegenomes.RAST.CDS.1724, Psychrobacter_cryohalolentis_S28_bc23__testmultiplegenomes.RAST.CDS.905, Psychrobacter_cryohalolentis_S28_bc23__testmultiplegenomes.RAST.CDS.904, Psychrobacter_cryohalolentis_S28_bc23__testmultiplegenomes.RAST.CDS.162, Psychrobacter_cryohalolentis_S28_bc23__testmultiplegenomes.RAST.CDS.1233, Psychrobacter_cryohalolentis_S28_bc23__testmultiplegenomes.RAST.CDS.1238, Psychrobacter_cryohalolentis_S28_bc23__testmultiplegenomes.RAST.CDS.1852, Psychrobacter_cryohalolentis_S28_bc23__testmultiplegenomes.RAST.CDS.636, Psychrobacter_cryohalolentis_S28_bc23__testmultiplegenomes.RAST.CDS.470, Psychrobacter_cryohalolentis_S28_bc23__testmultiplegenomes.RAST.CDS.2501, Psychrobacter_cryohalolentis_S28_bc23__testmultiplegenomes.RAST.CDS.2445

Subsystem: Pyrimidine metabolism